Nicotinate and nicotinamide metabolism in an organism or community that the file does not name
Subsystem of SRR9220031.asm1 (Gibbons-Lab/2021_microbiome_course_data), a genome-scale metabolic model of an organism or community that the file does not name. It holds 3 reactions and 2 genes.
The model file names no subsystems; reactions are grouped by the subsystem or pathway that their identifiers have in BiGG, VMH, KEGG or MetaCyc, so a group may be only a fragment of its pathway.

1. L-aspartate oxidase (ASPO2), EC 1.4.1.21
   L-Aspartate + Nicotinamide adenine dinucleotide -> 2 H+ + Iminoaspartate + Nicotinamide adenine dinucleotide - reduced  (cytosol)
   Genes: k141_81_11

2. L-aspartate oxidase (ASPO2y), EC 1.4.1.21
   L-Aspartate + Nicotinamide adenine dinucleotide phosphate -> 2 H+ + Iminoaspartate + Nicotinamide adenine dinucleotide phosphate - reduced  (cytosol)
   Genes: k141_81_11

3. NAPRTase (rev) (NAPRT), EC 2.4.2.11
   H+ + Nicotinate + 5-Phospho-alpha-D-ribose 1-diphosphate <-> Nicotinate D-ribonucleotide + Diphosphate  (cytosol)
   Genes: k141_74_142

Genes: k141_81_11, k141_74_142